Genome-scale model of Yarrowia lipolytica W29 (yhong075-sketch/iyali26_gem): Transport, envelope
Organism: Yarrowia lipolytica
24 reactions and 1 gene.

- (1-3)-beta-D-glucan [endosome] ⇌ (1-3)-beta-D-glucan [cytoplasm]. (1-3)-beta-D-glucan transport, no gene assigned.
- choline [endosome] ⇌ choline [cytoplasm]. choline transport, no gene assigned. Rhea 32751, 32752; MetaNetX MNXR198906.
- ergosterol [cytoplasm] ⇌ ergosterol [endosome]. ergosterol transport, no gene assigned. MetaNetX MNXR97950.
- zymosterol [endosome] ⇌ zymosterol [cytoplasm]. zymosterol transport, no gene assigned. MetaNetX MNXR105285.
- ATP [cytoplasm] ⇌ ATP [endosome]. ATP transport, cytoplasm-cell envelope, no gene assigned. Rhea 75687, 75688; MetaNetX MNXR96140.
- ADP [cytoplasm] ⇌ ADP [endosome]. ADP transport, cytoplasm-cell envelope, no gene assigned. Rhea 75783, 75784; MetaNetX MNXR95484.
- H+_p+1 [cytoplasm] ⇌ H+_p+1 [endosome]. H+ transport, cytoplasm-cell envelope, no gene assigned. MetaNetX MNXR02.
- H2O [cytoplasm] ⇌ H2O [endosome]. H2O transport, cytoplasm-cell envelope, no gene assigned. Rhea 29667, 29668; MetaNetX MNXR98641.
- phosphate [cytoplasm] ⇌ phosphate [endosome]. phosphate transport, cytoplasm-cell envelope, no gene assigned. Rhea 32823, 32824; MetaNetX MNXR146072.
- sn-glycero-3-phosphocholine [endosome] ⇌ sn-glycero-3-phosphocholine [cytoplasm]. sn-glycero-3-phosphocholine transport, cell envelope-cytoplasm, no gene assigned.
- 1-(sn-glycero-3-phospho)-1D-myo-inositol [endosome] ⇌ 1-(sn-glycero-3-phospho)-1D-myo-inositol [cytoplasm]. 1-(sn-glycero-3-phospho)-1D-myo-inositol transport, cell envelope-cytoplasm, no gene assigned. Rhea 32915, 32916; MetaNetX MNXR99888.
- palmitate [endosome] ⇌ palmitate [cytoplasm]. palmitate transport, cell envelope-cytoplasm, no gene assigned.
- palmitoleate [endosome] ⇌ palmitoleate [cytoplasm]. palmitoleate transport, cell envelope-cytoplasm, no gene assigned.
- stearate [endosome] ⇌ stearate [cytoplasm]. stearate transport, cell envelope-cytoplasm, no gene assigned.
- oleate [endosome] ⇌ oleate [cytoplasm]. oleate transport, cell envelope-cytoplasm, no gene assigned.
- icosanoyl-CoA [endosome] ⇌ icosanoyl-CoA [cytoplasm]. icosanoyl-CoA transport, cell envelope-cytoplasm, no gene assigned.
- docosanoyl-CoA [endosome] ⇌ docosanoyl-CoA [cytoplasm]. docosanoyl-CoA transport, cell envelope-cytoplasm, no gene assigned.
- tetracosanoyl-CoA [endosome] ⇌ tetracosanoyl-CoA [cytoplasm]. tetracosanoyl-CoA transport, cell envelope-cytoplasm, no gene assigned. MetaNetX MNXR188325.
- hexacosanoyl-CoA [endosome] ⇌ hexacosanoyl-CoA [cytoplasm]. hexacosanoyl-CoA transport, cell envelope-cytoplasm, no gene assigned.
- 1-phosphatidyl-1D-myo-inositol 4,5-bisphosphate [endosome] ⇌ 1-phosphatidyl-1D-myo-inositol 4,5-bisphosphate [cytoplasm]. 1-phosphatidyl-1D-myo-inositol 4,5-bisphosphate transport, cell envelope-cytoplasm, no gene assigned.
- 1-phosphatidyl-1D-myo-inositol 4-phosphate [endosome] ⇌ 1-phosphatidyl-1D-myo-inositol 4-phosphate [cytoplasm]. 1-phosphatidyl-1D-myo-inositol 4-phosphate transport, cell envelope-cytoplasm, no gene assigned.
- phosphatidylcholine [cytoplasm] ⇌ phosphatidylcholine [endosome]. phosphatidylcholine transport (EC 7.6.2.1), encoded by YALI1_C00694g. MetaNetX MNXR156961.
- phosphatidylethanolamine [cytoplasm] ⇌ phosphatidylethanolamine [endosome]. phosphatidylethanolamine transport (EC 7.6.2.1), encoded by YALI1_C00694g. MetaNetX MNXR102504.
- phosphatidyl-L-serine [cytoplasm] ⇌ 1-acylglycerophosphoethanolamine [endosome]. phosphatidyl-L-serine transport (EC 7.6.2.1), encoded by YALI1_C00694g.